Peroxisome - Wolbachia endosymbiont of Carposina sasakii
KEGG pathway wec04146
Organism: Wolbachia endosymbiont of Carposina sasakii (Prokaryotes > Bacteria > Alphaproteobacteria > Wolbachia)
Projected from a reference pathway through KEGG orthologs, so not all of it need apply to this organism.
Class: Cellular Processes > Transport and catabolism

## Genes
- wCauA_06015: Malonyl-CoA decarboxylase [K01578; EC 4.1.1.9]
- icd (wCauA_04550): isocitrate dehydrogenase [K00031; EC 1.1.1.42]
- wCauA_04790: superoxide dismutase [K04564; EC 1.15.1.1]
